Path2Models BMID000000142771: Carbon fixation pathways in prokaryotes
Organism: Helicobacter pylori Puno135
16 reactions and 25 genes.
The model assigns no subsystems; reactions are grouped by the KEGG pathway of their KEGG reaction, so a group may be only a fragment of its pathway. Arrows are two-way because the pipeline did not curate directions.

- 2 H(+) + CO(2) + 2 reduced ferredoxin + succinyl-CoA(5-) <-> CoA + 2 oxidized ferredoxin + 2-oxoglutarate in the intracellular. 2-oxoglutarate:ferredoxin oxidoreductase (decarboxylating) (EC 1.2.7.3), encoded by HPPN135_02905 or HPPN135_02910 or HPPN135_02915 or HPPN135_02920. KEGG R01197.
- CO(2) + 2-oxoglutarate + NADPH <-> NADP(+) + isocitrate(3-) in the intracellular. Isocitrate:NADP+ oxidoreductase (decarboxylating) (EC 1.1.1.42), encoded by HPPN135_00130. KEGG R00267.
- H2O + cis-aconitate(3-) <-> isocitrate(3-) in the intracellular. isocitrate hydro-lyase (cis-aconitate-forming) (EC 4.2.1.3), encoded by HPPN135_03840. KEGG R01900.
- (6R)-5,10-methylenetetrahydrofolate + NADP(+) <-> (6R)-5,10-methenyltetrahydrofolate + NADPH in the intracellular. 5,10-methylenetetrahydrofolate:NADP+ oxidoreductase (EC 1.5.1.5), encoded by HPPN135_02845. KEGG R01220.
- H2O + (6R)-5,10-methenyltetrahydrofolate <-> H(+) + 10-formyltetrahydrofolate(2-) in the intracellular. 5,10-Methenyltetrahydrofolate 5-hydrolase (decyclizing) (EC 3.5.4.9, 6.3.4.3), encoded by HPPN135_02845. KEGG R01655.
- H(+) + CO(2) + reduced ferredoxin + acetyl-CoA(4-) <-> CoA + oxidized ferredoxin + pyruvate in the intracellular. pyruvate:ferredoxin 2-oxidoreductase (CoA-acetylating) (EC 1.2.7.-, 1.2.7.1), encoded by HPPN135_05665 or HPPN135_05670 or HPPN135_05675 or HPPN135_05680. KEGG R01196.
- H2O + pyruvate + ATP <-> 2 H(+) + AMP + phosphoenolpyruvate + phosphate in the intracellular. ATP:pyruvate,water phosphotransferase (EC 2.7.9.2), encoded by HPPN135_00605. KEGG R00199.
- H2O + cis-aconitate(3-) <-> citrate in the intracellular. citrate hydro-lyase (cis-aconitate-forming) (EC 4.2.1.3, 4.2.1.4), encoded by HPPN135_03840. KEGG R01325.
- CoA + citrate + ATP <-> acetyl-CoA(4-) + oxaloacetate + ADP + phosphate in the intracellular. acetyl-CoA:oxaloacetate C-acetyltransferase [(pro-S)-carboxymethyl-forming, ADP-phosphorylating] (EC 2.3.3.8, 4.1.3.6), encoded by HPPN135_00125. KEGG R00352.
- diphosphate(3-) + AMP + acetyl-CoA(4-) <-> CoA + acetate + ATP in the intracellular. Acetate:CoA ligase (AMP-forming) (EC 6.2.1.1), encoded by HPPN135_02055. KEGG R00235.
- acetyl phosphate(2-) + ADP <-> acetate + ATP in the intracellular. ATP:acetate phosphotransferase (EC 2.7.2.1, 2.7.2.15), encoded by HPPN135_04465. KEGG R00315.
- CoA + acetoacetyl-CoA(4-) <-> 2 acetyl-CoA(4-) in the intracellular. Acetyl-CoA:acetyl-CoA C-acetyltransferase (EC 2.3.1.16, 2.3.1.9), encoded by HPPN135_03400. KEGG R00238.
- CoA + acetyl phosphate(2-) <-> acetyl-CoA(4-) + phosphate in the intracellular. acetyl-CoA:phosphate acetyltransferase (EC 2.3.1.8), encoded by HPPN135_04470. KEGG R00230.
- H(+) + malonyl-CoA(5-) + ADP + phosphate <-> acetyl-CoA(4-) + ATP + bicarbonate in the intracellular. Acetyl-CoA:carbon-dioxide ligase (ADP-forming) (EC 6.4.1.2), encoded by HPPN135_02745 or HPPN135_04705 or HPPN135_05535 or HPPN135_05540. KEGG R00742.
- H(+) + succinate(2-) + FAD <-> H(+) + FADH2 + fumarate(2-) in the intracellular. Succinate:(acceptor) oxidoreductase (EC 1.3.5.1, 1.3.99.1), encoded by HPPN135_00965 or HPPN135_00970 or HPPN135_00975. KEGG R00408.
- H2O + fumarate(2-) <-> (S)-malate in the intracellular. (S)-malate hydro-lyase (fumarate-forming) (EC 4.2.1.2), encoded by HPPN135_06795. KEGG R01082.